One subsystem of filtered-Reactions.tbl (DriesClose/Validation-PaRMMoSaHN), a genome-scale metabolic model of an organism or community that the file does not name: 6 reactions and 1 gene.

1. L-Tryptophan decarboxy-lyase, EC 4.1.1.28, 4.1.1.105
   H+ + L-Tryptophan -> CO2 + Tryptamine  (cytosol)
   Genes: BPNJPA_01635
   KEGG R00685; MetaNetX MNXR101250

2. L-phenylalanine carboxy-lyase (phenylethylamine-forming), EC 4.1.1.28, 4.1.1.26, 4.1.1.27
   H+ + L-Phenylalanine -> CO2 + Phenethylamine  (cytosol)
   Genes: BPNJPA_01635
   KEGG R00699; MetaNetX MNXR102650

3. L-tyrosine carboxy-lyase (tyramine-forming), EC 4.1.1.28, 4.1.1.25
   H+ + L-Tyrosine -> CO2 + Tyramine  (cytosol)
   Genes: BPNJPA_01635
   KEGG R00736; MetaNetX MNXR104990

4. 3,4-Dihydroxy-L-phenylalanine carboxy-lyase, EC 4.1.1.28, 4.1.1.25
   H+ + L-Dopa -> CO2 + Dopamine  (cytosol)
   Genes: BPNJPA_01635
   KEGG R02080; MetaNetX MNXR107302

5. 5-Hydroxy-L-tryptophan decarboxy-lyase, EC 4.1.1.28, 4.1.1.26, 4.1.1.27
   H+ + 5-Hydroxy-L-tryptophan -> CO2 + Serotonin  (cytosol)
   Genes: BPNJPA_01635
   MetaNetX MNXR107676

6. 5-Hydroxykynurenamine decarboxy-lyase, EC 4.1.1.28, 4.1.1.26, 4.1.1.27
   H+ + 5-Hydroxykynurenine -> CO2 + 5-Hydroxykynurenamine  (cytosol)
   Genes: BPNJPA_01635
   MetaNetX MNXR109210

Subsystem: L-dopa degradation II (bacterial)